Cardiolipin Biosynthesis CL(10:0/i-16:0/24:0/i-24:0) (SMP0181762, PW183454)

Organism: Homo sapiens
Category: Metabolic

Description
Cardiolipin (CL) is an important component of the inner mitochondrial membrane where it constitutes about 20% of the total lipid composition. It is essential for the optimal function of numerous enzymes that are involved in mitochondrial energy metabolism (Wikipedia). Cardiolipin biosynthesis occurs mainly in the mitochondria, but there also exists an alternative synthesis route for CDP-diacylglycerol that takes place in the endoplasmic reticulum. This second route may supplement this pathway. All membrane-localized enzymes are coloured dark green in the image. First, dihydroxyacetone phosphate (or glycerone phosphate) from glycolysis is used by the cytosolic enzyme glycerol-3-phosphate dehydrogenase [NAD(+)] to synthesize sn-glycerol 3-phosphate. Second, the mitochondrial outer membrane enzyme glycerol-3-phosphate acyltransferase esterifies an acyl-group to the sn-1 position of sn-glycerol 3-phosphate to form 1-acyl-sn-glycerol 3-phosphate (lysophosphatidic acid or LPA). Third, the enzyme 1-acyl-sn-glycerol-3-phosphate acyltransferase converts LPA into phosphatidic acid (PA or 1,2-diacyl-sn-glycerol 3-phosphate) by esterifying an acyl-group to the sn-2 position of the glycerol backbone. PA is then transferred to the inner mitochondrial membrane to continue cardiolipin synthesis. Fourth, magnesium-dependent phosphatidate cytidylyltransferase catalyzes the conversion of PA into CDP-diacylglycerol. Fifth, CDP-diacylglycerol--glycerol-3-phosphate 3-phosphatidyltransferase synthesizes phosphatidylglycerophosphate (PGP). Sixth, phosphatidylglycerophosphatase and protein-tyrosine phosphatase dephosphorylates PGP to form phosphatidylglycerol (PG). Last, cardiolipin synthase catalyzes the synthesis of cardiolipin by transferring a phosphatidyl group from a second CDP-diacylglycerol to PG. It requires a divalent metal cation cofactor.

References
PMID 16678169, PMID 21173190, PMID 22409430, PMID 18238778, PMID 16460752, PMID 24549054, PMID 7772607, PMID 14702039, PMID 17974005